Path2Models BMID000000142012: Reactions with no subsystem (part 3 of 6)
Organism: Paenibacillus sp. (strain JDR-2)
776 reactions and 870 genes.

- H(+) + a cis,cis-delta5,17-3-oxo-C36:2-[acp] + NADPH <=> a cis,cis-delta5,17-3-hydroxyC36:2[acp] + NADP(+) in the intracellular. MNXR64058_i (EC 1.1.1.100), encoded by MetaCyc_GH5H_3580_MONOMER.
- H(+) + a cis,cis-delta17,35-3-oxo-C54:2-[acp] + NADPH <=> a cis,cis-delta17,35-3-hydroxyC54:2-[acp] + NADP(+) in the intracellular. MNXR64025_i (EC 1.1.1.100), encoded by MetaCyc_GH5H_3580_MONOMER.
- H(+) + NADPH + a 3-oxo-decanoyl-[acp] <=> NADP(+) + an (R)-3-hydroxydecanoyl-[acp] in the intracellular. MNXR23871_i (EC 1.1.1.100), encoded by MetaCyc_GH5H_3580_MONOMER.
- H2O + a trans-Δ2-decenoyl-[acp] <=> an (R)-3-hydroxydecanoyl-[acp] in the intracellular. MNXR20342_i (EC 4.2.1.59), no gene assigned.
- H(+) + a cis,cis-delta9,21-3-oxo-C40:2-[acp] + NADPH <=> a cis,cis-delta9,21-3-hydroxyC40:2-[acp] + NADP(+) in the intracellular. MNXR64037_i (EC 1.1.1.100), encoded by MetaCyc_GH5H_3580_MONOMER.
- H(+) + NADPH + a 3-oxo-octanoyl-[acp] <=> a (R)-3-hydroxyoctanoyl-[acp] + NADP(+) in the intracellular. MNXR23868_i (EC 1.1.1.100), encoded by MetaCyc_GH5H_3580_MONOMER.
- H2O + a trans oct-2-enoyl-[acp] <=> a (R)-3-hydroxyoctanoyl-[acp] in the intracellular. MNXR20007_i (EC 4.2.1.59), no gene assigned.
- H(+) + a cis,cis-delta13,31-3-oxo-C50:2-[acp] + NADPH <=> a cis,cis-delta13,31-3-hydroxy C50:2-[acp] + NADP(+) in the intracellular. MNXR64011_i (EC 1.1.1.100), encoded by MetaCyc_GH5H_3580_MONOMER.
- H(+) + oxalatosuccinate(3-) + NADPH <=> D-threo-isocitrate(3-) + NADP(+) in the intracellular. MNXR5632_i (EC 1.1.1.-, 1.1.1.42), encoded by MetaCyc_GH5H_4571_MONOMER.
- H2O + cis-aconitate(3-) <=> D-threo-isocitrate(3-) in the intracellular. MNXR444_i (EC 4.2.1.3), encoded by MetaCyc_GH5H_852_MONOMER or MetaCyc_GH5H_2118_MONOMER.
- citrate <=> D-threo-isocitrate(3-) in the intracellular. RXN-14047, encoded by MetaCyc_GH5H_852_MONOMER or MetaCyc_GH5H_2118_MONOMER.
- D-threo-isocitrate(3-) + NADP(+) <=> CO(2) + 2-oxoglutarate + NADPH in the intracellular. MNXR3069_i (EC 1.1.1.42), encoded by MetaCyc_GH5H_4571_MONOMER.
- CO(2) + succinate(2-) + a [procollagen] trans 4-hyroxy-L-proline <=> 2-oxoglutarate + dioxygen + procollagen L-proline in the intracellular. MNXR36702_i (EC 1.14.11.2), encoded by MetaCyc_GH5H_611_MONOMER.
- CO(2) + succinate(2-) + 2-hydroxyphytanoyl-CoA(4-) <=> 2-oxoglutarate + dioxygen + phytanoyl-CoA(4-) in the intracellular. phytanoyl-CoA, 2-oxoglutarate:oxygen oxidoreductase (2-hydroxylating) (EC 1.14.11.18), encoded by MetaCyc_GH5H_551_MONOMER or MetaCyc_GH5H_568_MONOMER or MetaCyc_GH5H_1995_MONOMER or MetaCyc_GH5H_3066_MONOMER or MetaCyc_GH5H_3107_MONOMER or MetaCyc_GH5H_3299_MONOMER or MetaCyc_GH5H_3319_MONOMER or MetaCyc_GH5H_3664_MONOMER or MetaCyc_GH5H_3703_MONOMER or MetaCyc_GH5H_5313_MONOMER.
- CO(2) + succinate(2-) + a 2-hydroxy-3-methyl-branched 2,3,4-saturated fatty acyl-CoA <=> 2-oxoglutarate + dioxygen + a 3-methyl-branched 2,3,4-saturated fatty acyl-CoA in the intracellular. MNXR64142_i (EC 1.14.11.-), encoded by MetaCyc_GH5H_551_MONOMER or MetaCyc_GH5H_568_MONOMER or MetaCyc_GH5H_1995_MONOMER or MetaCyc_GH5H_3066_MONOMER or MetaCyc_GH5H_3107_MONOMER or MetaCyc_GH5H_3299_MONOMER or MetaCyc_GH5H_3319_MONOMER or MetaCyc_GH5H_3664_MONOMER or MetaCyc_GH5H_3703_MONOMER or MetaCyc_GH5H_5313_MONOMER.
- 2 H(+) + 2-oxoglutarate + dioxygen <=> 3 CO(2) + H2O + ethene in the intracellular. 2-oxoglutarate:oxygen oxidoreductase (decarboxylating, ethylene-forming) (EC 1.13.12.19), no gene assigned.
- a cis-docos-3-enoyl-[acp] + a malonyl-[acp] <=> a cis-delta5-3-oxo-C24:1-[acp] + CO(2) + holo-[acyl-carrier protein] in the intracellular. MNXR64038_i (EC 2.3.1.41), encoded by MetaCyc_GH5H_3582_MONOMER.
- CO(2) + a 3-oxo-myristoyl-[acp] + holo-[acyl-carrier protein] <=> a dodecanoyl-[acp] + a malonyl-[acp] in the intracellular. MNXR37884_i (EC 2.3.1.41), no gene assigned.
- CO(2) + a 3-oxo-octanoyl-[acp] + holo-[acyl-carrier protein] <=> a malonyl-[acp] + a hexanoyl-[acp] in the intracellular. MNXR37881_i (EC 2.3.1.41), no gene assigned.
- CoA + CO(2) + a 3-oxo-behenoyl-[acp] <=> icosanoyl-CoA(4-) + a malonyl-[acp] in the intracellular. MNXR24531_i (EC 2.3.1.41), encoded by MetaCyc_GH5H_2674_MONOMER or MetaCyc_GH5H_3578_MONOMER or MetaCyc_GH5H_5058_MONOMER or MetaCyc_GH5H_3582_MONOMER.
- CO(2) + an acetoacetyl-[acp] + holo-[acyl-carrier protein] <=> acetyl-[acyl-carrier protein] + a malonyl-[acp] in the intracellular. MNXR47463_i (EC 2.3.1.41), encoded by MetaCyc_GH5H_2674_MONOMER.
- CO(2) + a 3-oxo-dodecanoyl-[acp] + holo-[acyl-carrier protein] <=> a decanoyl-[acp] + a malonyl-[acp] in the intracellular. MNXR37883_i (EC 2.3.1.41), encoded by MetaCyc_GH5H_2674_MONOMER or MetaCyc_GH5H_3578_MONOMER or MetaCyc_GH5H_5058_MONOMER.
- H(+) + a decanoyl-[acp] + malonyl-CoA <=> CoA + CO(2) + a 3-oxo-dodecanoyl-[acp] in the intracellular. MNXR63795_i (EC 2.3.1.41), encoded by MetaCyc_GH5H_2674_MONOMER or MetaCyc_GH5H_3578_MONOMER or MetaCyc_GH5H_5058_MONOMER or MetaCyc_GH5H_3582_MONOMER.
- H(+) + a hexanoyl-[acp] + malonyl-CoA <=> CoA + CO(2) + a 3-oxo-octanoyl-[acp] in the intracellular. MNXR63793_i (EC 2.3.1.41), encoded by MetaCyc_GH5H_2674_MONOMER or MetaCyc_GH5H_3578_MONOMER or MetaCyc_GH5H_5058_MONOMER or MetaCyc_GH5H_3582_MONOMER.
- H(+) + a dodecanoyl-[acp] + malonyl-CoA <=> CoA + CO(2) + a 3-oxo-myristoyl-[acp] in the intracellular. MNXR63796_i (EC 2.3.1.41), encoded by MetaCyc_GH5H_2674_MONOMER or MetaCyc_GH5H_3578_MONOMER or MetaCyc_GH5H_5058_MONOMER or MetaCyc_GH5H_3582_MONOMER.
- H(+) + NADPH + a 3-oxo-myristoyl-[acp] <=> NADP(+) + an (3R)-3-hydroxymyristoyl-[acp] in the intracellular. MNXR23878_i (EC 1.1.1.100), encoded by MetaCyc_GH5H_3580_MONOMER.
- H2O + a trans tetradec-2-enoyl-[acp] <=> an (3R)-3-hydroxymyristoyl-[acp] in the intracellular. MNXR23879_i (EC 4.2.1.59), no gene assigned.
- H(+) + a 3-oxo-cis-Δ5-dodecenoyl-[acp] + NADPH <=> a 3R-hydroxy cis Δ5-dodecenoyl-[acp] + NADP(+) in the intracellular. MNXR24130_i (EC 1.1.1.100), encoded by MetaCyc_GH5H_3580_MONOMER.
- a trans-Δ3-cis-Δ5-dodecenoyl-[acp] + H2O <=> a 3R-hydroxy cis Δ5-dodecenoyl-[acp] in the intracellular. MNXR24131_i (EC 4.2.1.59), encoded by MetaCyc_GH5H_4677_MONOMER or MetaCyc_GH5H_5911_MONOMER.
- H(+) + a cis,cis-delta9,27-3-oxo-C46:2-[acp] + NADPH <=> a cis,cis-delta9,27-3-hydroxyC46:2-[acp] + NADP(+) in the intracellular. MNXR64073_i (EC 1.1.1.100), encoded by MetaCyc_GH5H_3580_MONOMER.
- H(+) + a cis,cis-delta15,27-3-oxo-C46:2-[acp] + NADPH <=> a cis,cis-delta15,27-3-hydroxyC46:2-[acp] + NADP(+) in the intracellular. MNXR64065_i (EC 1.1.1.100), encoded by MetaCyc_GH5H_3580_MONOMER.
- H(+) + a cis,cis-delta19,37-3-oxo-C56:2-[acp] + NADPH <=> a cis,cis-delta19,37-3-hydroxy-C56:2-[acp] + NADP(+) in the intracellular. MNXR64059_i (EC 1.1.1.100), encoded by MetaCyc_GH5H_3580_MONOMER.
- H(+) + a 3-oxo-petroslinoyl-[acp] + NADPH <=> a (R)-3-hydroxypetroselinoyl-[acp] + NADP(+) in the intracellular. MNXR23888_i (EC 1.1.1.100), encoded by MetaCyc_GH5H_3580_MONOMER.
- a petrosel-2-enoyl-[acp] + H2O <=> a (R)-3-hydroxypetroselinoyl-[acp] in the intracellular. MNXR23889_i (EC 4.2.1.-), no gene assigned.
- H(+) + NADPH + a 3-oxoacyl-[acp] <=> NADP(+) + a (3R)-3-hydroxyacyl-[acyl-carrier protein] in the intracellular. MNXR19616_i (EC 1.1.1.100), encoded by MetaCyc_GH5H_3580_MONOMER.
- H2O + a trans-2-enoyl-[acyl-carrier protein] <=> a (3R)-3-hydroxyacyl-[acyl-carrier protein] in the intracellular. MNXR19611_i (EC 4.2.1.59), encoded by MetaCyc_GH5H_4677_MONOMER or MetaCyc_GH5H_5911_MONOMER.
- H(+) + a 3-oxo-glutaryl-[acp] methyl ester + NADPH <=> a 3R-hydroxyglutaryl-[acp] methyl ester + NADP(+) in the intracellular. MNXR21506_i (EC 1.1.1.100), no gene assigned.
- a 3R-hydroxyglutaryl-[acp] methyl ester <=> an enoylglutaryl-[acp] methyl ester + H2O in the intracellular. MNXR21507_i (EC 4.2.1.59), no gene assigned.
- H(+) + NADPH + 3-oxo-docosapentaenoyl-CoA <=> NADP(+) + 3-hydroxy-docosapentaenoyl-CoA in the intracellular. MNXR62989_i (EC 1.1.1.100), encoded by MetaCyc_GH5H_3580_MONOMER.
- H(+) + a butyryl-[acp] + malonyl-CoA <=> CoA + CO(2) + a 3-oxo-hexanoyl-[acp] in the intracellular. MNXR63792_i (EC 2.3.1.41), encoded by MetaCyc_GH5H_2674_MONOMER or MetaCyc_GH5H_3578_MONOMER or MetaCyc_GH5H_5058_MONOMER or MetaCyc_GH5H_3582_MONOMER.
- CO(2) + a 3-oxo-hexanoyl-[acp] + holo-[acyl-carrier protein] <=> a butyryl-[acp] + a malonyl-[acp] in the intracellular. MNXR37880_i (EC 2.3.1.41), encoded by MetaCyc_GH5H_2674_MONOMER or MetaCyc_GH5H_3578_MONOMER or MetaCyc_GH5H_5058_MONOMER.
- H(+) + NADH(2-) + a crotonyl-[acp] <=> a butyryl-[acp] + NAD(+) in the intracellular. MNXR23948_i (EC 1.3.1.9), no gene assigned.
- H(+) + NADH(2-) + a trans-2-enoyl-[acyl-carrier protein] <=> a 2,3,4-saturated fatty acyl-[acp] + NAD(+) in the intracellular. MNXR20330_i (EC 1.3.1.9), no gene assigned.
- H(+) + NADH(2-) + a trans-2-enoyl-CoA <=> acyl-CoA + NAD(+) in the intracellular. MNXR24817_i (EC 1.3.1.44), encoded by MetaCyc_GH5H_2120_MONOMER.
- H(+) + NADH(2-) + trans-hex-2-enoyl-CoA <=> NAD(+) + hexanoyl-CoA in the intracellular. MNXR62623_i (EC 1.3.1.44), no gene assigned.
- H2O + NAD(+) + precorrin-3B <=> H(+) + NADH(2-) + precorrin-3A(7-) + dioxygen in the intracellular. MNXR37261_i (EC 1.14.13.83), no gene assigned.
- NADH(2-) + H2O <=> (6R)-6beta-hydroxy-1,4,5,6-tetrahydronicotinamide adenine dinucleotide in the intracellular. MNXR22349_i, no gene assigned.
- NADH(2-) + H2O <=> (6S)-6beta-hydroxy-1,4,5,6-tetrahydronicotinamide adenine dinucleotide in the intracellular. MNXR22348_i, no gene assigned.
- H(+) + NADH(2-) + D-tagaturonate <=> D-altronate + NAD(+) in the intracellular. MNXR4977_i (EC 1.1.1.58), encoded by MetaCyc_GH5H_3014_MONOMER.
- DNA + NAD(+) + (deoxynucleotides)(m) <=> AMP + beta-nicotinamide D-ribonucleotide + (deoxynucleotides)(m) in the intracellular. MNXR61938_i (EC 6.5.1.2), encoded by MetaCyc_GH5H_5841_MONOMER.
- H(+) + NADH(2-) + 3-dehydro-2-deoxy-D-gluconate <=> 2-deoxy-D-gluconate + NAD(+) in the intracellular. R04049 (EC 1.1.1.125), encoded by MetaCyc_GH5H_3618_MONOMER.
- H2O + fluoroacetaldehyde + NAD(+) <=> 2 H(+) + NADH(2-) + fluoroacetate in the intracellular. fluoroacetaldehyde:NAD+ oxidoreductase (EC 1.2.1.69), no gene assigned.
- H(+) + NADH(2-) + bicarbonate + propanoyl-CoA <=> CoA + H2O + 2-methyl-3-oxopropanoate + NAD(+) in the intracellular. MNXR61460_i (EC 1.2.1.27), encoded by MetaCyc_GH5H_2035_MONOMER.
- H(+) + NADH(2-) + bicarbonate + propanoyl-CoA <=> CoA + H2O + NAD(+) + (S)-methylmalonate semialdehyde in the intracellular. MNXR62331_i (EC 1.2.1.27), no gene assigned.
- (R)-methylmalonate-semialdehyde <=> (S)-methylmalonate semialdehyde in the intracellular. RXN-14056, no gene assigned.
- H(+) + NADH(2-) + propanoyl-CoA <=> CoA + NAD(+) + propanal in the intracellular. MNXR62675_i (EC 1.2.1.-), no gene assigned.
- H(+) + NADH(2-) + a [pyruvate dehydrogenase E2 protein] N6-lipoyl-L-lysine <=> a [pyruvate dehydrogenase E2 protein] N6-dihydrolipoyl-L-lysine + NAD(+) in the intracellular. MNXR24110_i (EC 1.8.1.4), encoded by MetaCyc_GH5H_1224_MONOMER or MetaCyc_GH5H_2406_MONOMER or MetaCyc_GH5H_2739_MONOMER.
- CoA + a [pyruvate dehydrogenase E2 protein] N6-S-acetyldihydrolipoyl-L-lysine <=> a [pyruvate dehydrogenase E2 protein] N6-dihydrolipoyl-L-lysine + acetyl-CoA(4-) in the intracellular. MNXR24111_i (EC 2.3.1.12), no gene assigned.
- CoA + 6-O-acetyl-beta-D-galactoside <=> acetyl-CoA(4-) + a beta-D-galactoside in the intracellular. Acyl-CoA:beta-D-galactoside 6-acetyltransferase (EC 2.3.1.18), encoded by MetaCyc_GH5H_4605_MONOMER or MetaCyc_GH5H_4658_MONOMER.
- H2O + a beta-D-galactoside <=> beta-D-galactose + a non galactosylated galactose acceptor in the intracellular. MNXR61701_i (EC 3.2.1.23), encoded by MetaCyc_GH5H_937_MONOMER or MetaCyc_GH5H_1245_MONOMER or MetaCyc_GH5H_1594_MONOMER or MetaCyc_GH5H_1763_MONOMER or MetaCyc_GH5H_1828_MONOMER or MetaCyc_GH5H_1860_MONOMER or MetaCyc_GH5H_3085_MONOMER or MetaCyc_GH5H_3668_MONOMER or MetaCyc_GH5H_4177_MONOMER or MetaCyc_GH5H_4216_MONOMER or MetaCyc_GH5H_4794_MONOMER or MetaCyc_GH5H_5193_MONOMER or MetaCyc_GH5H_5225_MONOMER or MetaCyc_GH5H_5339_MONOMER or MetaCyc_GH5H_5611_MONOMER.
- beta-D-galactose <=> alpha-D-galactose in the intracellular. MNXR8754_i (EC 5.1.3.3, 5.1.3.-), encoded by MetaCyc_GH5H_483_MONOMER or MetaCyc_GH5H_5130_MONOMER or MetaCyc_GH5H_5292_MONOMER.
- stachyose + H2O <=> alpha-D-galactose + raffinose in the intracellular. MNXR21524_i (EC 3.2.1.22), encoded by MetaCyc_GH5H_788_MONOMER or MetaCyc_GH5H_3084_MONOMER or MetaCyc_GH5H_4360_MONOMER.
- H2O + beta-melibiose <=> beta-D-glucose + alpha-D-galactose in the intracellular. MNXR20123_i (EC 3.2.1.22), encoded by MetaCyc_GH5H_788_MONOMER or MetaCyc_GH5H_3084_MONOMER or MetaCyc_GH5H_4360_MONOMER.
- beta-D-glucose + a debranched limit dextrin <=> a limit dextrin with short branches + H2O in the intracellular. MNXR19762_i (EC 3.2.1.33), no gene assigned.
- limit dextrin <=> a limit dextrin with short branches in the intracellular. MNXR63669_i (EC 2.4.1.25), encoded by MetaCyc_GH5H_815_MONOMER.
- H2O + neolinustatin <=> beta-D-glucose + lotaustralin in the intracellular. MNXR63104_i (EC 3.2.1.21), encoded by MetaCyc_GH5H_2015_MONOMER or MetaCyc_GH5H_2927_MONOMER.
- beta-D-glucose + a non glucosylated glucose acceptor <=> beta-D-glucoside + H2O in the intracellular. MNXR49061_i (EC 3.2.1.21), encoded by MetaCyc_GH5H_2015_MONOMER or MetaCyc_GH5H_2927_MONOMER.
- 2 beta-D-glucose <=> beta-cellobiose + H2O in the intracellular. cellobiose glucohydrolase (EC 3.2.1.108, 3.2.1.21, 3.2.1.74), encoded by MetaCyc_GH5H_2015_MONOMER or MetaCyc_GH5H_2927_MONOMER.
- H2O + linustatin <=> beta-D-glucose + linamarin in the intracellular. MNXR63103_i (EC 3.2.1.21), encoded by MetaCyc_GH5H_2015_MONOMER or MetaCyc_GH5H_2927_MONOMER.
- H2O + cis-beta-D-glucosyl-2-hydroxycinnamate <=> beta-D-glucose + cis-2-coumarate in the intracellular. MNXR23025_i (EC 3.2.1.21), encoded by MetaCyc_GH5H_2015_MONOMER or MetaCyc_GH5H_2927_MONOMER.
- H2O + (R)-4-hydroxymandelonitrile beta-D-glucoside <=> beta-D-glucose + hydrogen cyanide + 4-hydroxybenzaldehyde in the intracellular. MNXR63102_i (EC 3.2.1.21), encoded by MetaCyc_GH5H_2015_MONOMER or MetaCyc_GH5H_2927_MONOMER.
- beta-D-glucose + alpha-maltotetraose <=> alpha-maltotriose + beta-maltose in the intracellular. MNXR39730_i (EC 2.4.1.25), no gene assigned.
- H2O + alpha-maltotriose <=> beta-maltose + alpha-D-glucose in the intracellular. MNXR39720_i (EC 3.2.1.20), encoded by MetaCyc_GH5H_5379_MONOMER.
- starch + H2O <=> glucose + beta-maltose in the intracellular. MNXR61672_i (EC 3.2.1.1), encoded by MetaCyc_GH5H_815_MONOMER or MetaCyc_GH5H_824_MONOMER or MetaCyc_GH5H_1104_MONOMER or MetaCyc_GH5H_5303_MONOMER.
- starch + H2O <=> D-glucopyranose + linear maltodextrin + beta-maltose in the intracellular. MNXR62565_i (EC 3.2.1.-), encoded by MetaCyc_GH5H_815_MONOMER or MetaCyc_GH5H_824_MONOMER or MetaCyc_GH5H_1104_MONOMER or MetaCyc_GH5H_5303_MONOMER.
- linear maltodextrin + phosphate <=> linear maltodextrin + alpha-D-glucose 1-phosphate(2-) in the intracellular. 1,4-alpha-D-Glucan:orthophosphate alpha-D-glucosyltransferase (EC 2.4.1.1), encoded by MetaCyc_GH5H_1229_MONOMER.
- alpha,alpha-trehalose + linear maltodextrin <=> a maltooligosyl-trehalose in the intracellular. MNXR61690_i (EC 3.2.1.141), encoded by MetaCyc_GH5H_815_MONOMER or MetaCyc_GH5H_824_MONOMER or MetaCyc_GH5H_1104_MONOMER or MetaCyc_GH5H_5303_MONOMER.
- linear maltodextrin <=> a maltooligosyl-trehalose in the intracellular. MNXR61837_i (EC 5.4.99.15), no gene assigned.
- H2O + glycogen <=> linear maltodextrin in the intracellular. MNXR63227_i (EC 3.2.1.68), no gene assigned.
- a long-linear glucan + phosphate <=> a long-linear glucan + alpha-D-glucose 1-phosphate(2-) in the intracellular. MNXR37629_i (EC 2.4.1.1), encoded by MetaCyc_GH5H_1229_MONOMER.
- H2O + a long-linear glucan <=> a short glucan in the intracellular. MNXR22480_i (EC 3.2.1.1), encoded by MetaCyc_GH5H_815_MONOMER or MetaCyc_GH5H_824_MONOMER or MetaCyc_GH5H_1104_MONOMER or MetaCyc_GH5H_5303_MONOMER.
- lichenan + H2O <=> a short glucan in the intracellular. MNXR19790_i (EC 3.2.1.73), encoded by MetaCyc_GH5H_992_MONOMER.
- alpha-maltotetraose + alpha-D-glucose 1-phosphate(2-) <=> glycogen + phosphate in the intracellular. MNXR37145_i (EC 2.4.1.1), encoded by MetaCyc_GH5H_1229_MONOMER.
- alpha-D-glucose <=> glycogen in the intracellular. MNXR61970_i (EC 2.4.1.18), encoded by MetaCyc_GH5H_2344_MONOMER.
- limit dextrin + alpha-D-glucose 1-phosphate(2-) <=> glycogen + phosphate in the intracellular. MNXR61973_i (EC 2.4.1.1), encoded by MetaCyc_GH5H_1229_MONOMER.
- alpha-D-glucose 1-phosphate(2-) <=> a debranched limit dextrin + phosphate in the intracellular. MNXR37839_i (EC 2.4.1.1), encoded by MetaCyc_GH5H_1229_MONOMER.
- H2O + limit dextrin <=> alpha-maltotetraose + a debranched limit dextrin in the intracellular. MNXR63884_i (EC 3.2.1.33), no gene assigned.
- alpha-maltotriose + alpha-D-glucose 1-phosphate(2-) <=> alpha-maltotetraose + phosphate in the intracellular. MNXR39737_i (EC 2.4.1.1), encoded by MetaCyc_GH5H_1229_MONOMER.
- a linear malto-oligosaccharide + phosphate <=> a linear malto-oligosaccharide + alpha-D-glucose 1-phosphate(2-) in the intracellular. MNXR37560_i (EC 2.4.1.1), encoded by MetaCyc_GH5H_1229_MONOMER.
- phosphate + alpha-D-glucose <=> alpha-D-glucose 1-phosphate(2-) + alpha-D-glucose in the intracellular. MNXR63885_i (EC 2.4.1.1), encoded by MetaCyc_GH5H_1229_MONOMER.
- H2O + alpha-D-glucose <=> alpha-D-glucose + alpha-D-glucose in the intracellular. MNXR62020_i (EC 3.2.1.20), encoded by MetaCyc_GH5H_5379_MONOMER.
- H2O + alpha-maltose <=> 2 alpha-D-glucose in the intracellular. MNXR14493_i (EC 3.2.1.107, 3.2.1.20, 3.2.1.22, 3.2.1.48, 3.2.1.84), encoded by MetaCyc_GH5H_5379_MONOMER.
- ADP + alpha-D-glucose <=> ADP-D-glucose + alpha-D-glucose in the intracellular. MNXR61972_i (EC 2.4.1.21), encoded by MetaCyc_GH5H_1103_MONOMER or MetaCyc_GH5H_2347_MONOMER.
- H2O + nigerose <=> 2 alpha-D-glucose in the intracellular. MNXR14470_i (EC 3.2.1.-, 3.2.1.20, 3.2.1.3), encoded by MetaCyc_GH5H_49_MONOMER or MetaCyc_GH5H_268_MONOMER or MetaCyc_GH5H_285_MONOMER or MetaCyc_GH5H_357_MONOMER or MetaCyc_GH5H_475_MONOMER or MetaCyc_GH5H_516_MONOMER or MetaCyc_GH5H_677_MONOMER or MetaCyc_GH5H_865_MONOMER or MetaCyc_GH5H_879_MONOMER or MetaCyc_GH5H_887_MONOMER or MetaCyc_GH5H_891_MONOMER or MetaCyc_GH5H_900_MONOMER or MetaCyc_GH5H_993_MONOMER or MetaCyc_GH5H_1154_MONOMER or MetaCyc_GH5H_1235_MONOMER or MetaCyc_GH5H_1255_MONOMER or MetaCyc_GH5H_1262_MONOMER or MetaCyc_GH5H_1589_MONOMER or MetaCyc_GH5H_1643_MONOMER or MetaCyc_GH5H_1697_MONOMER or MetaCyc_GH5H_1754_MONOMER or MetaCyc_GH5H_1769_MONOMER or MetaCyc_GH5H_1825_MONOMER or MetaCyc_GH5H_1877_MONOMER or MetaCyc_GH5H_1934_MONOMER or MetaCyc_GH5H_2609_MONOMER or MetaCyc_GH5H_2653_MONOMER or MetaCyc_GH5H_2670_MONOMER or MetaCyc_GH5H_2930_MONOMER or MetaCyc_GH5H_3068_MONOMER or MetaCyc_GH5H_3174_MONOMER or MetaCyc_GH5H_3248_MONOMER or MetaCyc_GH5H_3643_MONOMER or MetaCyc_GH5H_3717_MONOMER or MetaCyc_GH5H_3718_MONOMER or MetaCyc_GH5H_3719_MONOMER or MetaCyc_GH5H_3765_MONOMER or MetaCyc_GH5H_3772_MONOMER or MetaCyc_GH5H_4162_MONOMER or MetaCyc_GH5H_4165_MONOMER or MetaCyc_GH5H_4167_MONOMER or MetaCyc_GH5H_4168_MONOMER or MetaCyc_GH5H_4275_MONOMER or MetaCyc_GH5H_4298_MONOMER or MetaCyc_GH5H_4357_MONOMER or MetaCyc_GH5H_4747_MONOMER or MetaCyc_GH5H_4766_MONOMER or MetaCyc_GH5H_5116_MONOMER or MetaCyc_GH5H_5117_MONOMER or MetaCyc_GH5H_5168_MONOMER or MetaCyc_GH5H_5211_MONOMER or MetaCyc_GH5H_5215_MONOMER or MetaCyc_GH5H_5237_MONOMER or MetaCyc_GH5H_5264_MONOMER or MetaCyc_GH5H_5288_MONOMER or MetaCyc_GH5H_5553_MONOMER or MetaCyc_GH5H_5679_MONOMER or MetaCyc_GH5H_5718_MONOMER or MetaCyc_GH5H_6234_MONOMER.
- H2O + alpha-D-glucose <=> alpha-maltohexaose + alpha-D-glucose in the intracellular. MNXR61734_i (EC 3.2.1.1, 3.2.1.98), encoded by MetaCyc_GH5H_815_MONOMER or MetaCyc_GH5H_824_MONOMER or MetaCyc_GH5H_1104_MONOMER or MetaCyc_GH5H_5303_MONOMER.
- H2O + alpha-D-glucose <=> alpha-maltopentaose + alpha-D-glucose in the intracellular. MNXR61869_i (EC 3.2.1.1), encoded by MetaCyc_GH5H_815_MONOMER or MetaCyc_GH5H_824_MONOMER or MetaCyc_GH5H_1104_MONOMER or MetaCyc_GH5H_5303_MONOMER.
- H2O + alpha-D-glucose 1-phosphate(2-) <=> D-glucopyranose + phosphate in the intracellular. D-Glucose-1-phosphate phosphohydrolase (EC 3.1.3.10), no gene assigned.
- D-glucopyranose <=> keto-D-fructose in the intracellular. MNXR61962_i (EC 5.3.1.5), encoded by MetaCyc_GH5H_382_MONOMER or MetaCyc_GH5H_722_MONOMER or MetaCyc_GH5H_880_MONOMER or MetaCyc_GH5H_1571_MONOMER or MetaCyc_GH5H_1811_MONOMER or MetaCyc_GH5H_2626_MONOMER or MetaCyc_GH5H_2658_MONOMER or MetaCyc_GH5H_2835_MONOMER or MetaCyc_GH5H_3631_MONOMER or MetaCyc_GH5H_3756_MONOMER or MetaCyc_GH5H_4070_MONOMER or MetaCyc_GH5H_4169_MONOMER or MetaCyc_GH5H_4187_MONOMER or MetaCyc_GH5H_4289_MONOMER or MetaCyc_GH5H_4821_MONOMER or MetaCyc_GH5H_4990_MONOMER or MetaCyc_GH5H_5045_MONOMER or MetaCyc_GH5H_5226_MONOMER or MetaCyc_GH5H_5227_MONOMER or MetaCyc_GH5H_5370_MONOMER or MetaCyc_GH5H_5668_MONOMER or MetaCyc_GH5H_5847_MONOMER or MetaCyc_GH5H_5978_MONOMER or MetaCyc_GH5H_6301_MONOMER or MetaCyc_GH5H_5262_MONOMER.
- H2O + a [protein]-L-histidine + D-fructofuranose 1-phosphate(2-) <=> keto-D-fructose + 3'-phospho-L-histidine in the intracellular. MNXR61950_i (EC 2.7.1.69), encoded by MetaCyc_GH5H_6347_MONOMER.
- pyruvate + 3'-phospho-L-histidine <=> a [protein]-L-histidine + phosphoenolpyruvate in the intracellular. MNXR61613_i (EC 2.7.3.9), encoded by MetaCyc_GH5H_2091_MONOMER or MetaCyc_GH5H_3893_MONOMER or MetaCyc_GH5H_6345_MONOMER.
- H(+) + a protein N-phospho-L-histidine + ADP <=> ATP + a [protein]-L-histidine in the intracellular. MNXR19579_i (EC 2.7.13.3), encoded by MetaCyc_GH5H_226_MONOMER or MetaCyc_GH5H_238_MONOMER or MetaCyc_GH5H_284_MONOMER or MetaCyc_GH5H_309_MONOMER or MetaCyc_GH5H_470_MONOMER or MetaCyc_GH5H_539_MONOMER or MetaCyc_GH5H_685_MONOMER or MetaCyc_GH5H_716_MONOMER or MetaCyc_GH5H_759_MONOMER or MetaCyc_GH5H_767_MONOMER or MetaCyc_GH5H_827_MONOMER or MetaCyc_GH5H_935_MONOMER or MetaCyc_GH5H_947_MONOMER or MetaCyc_GH5H_1021_MONOMER or MetaCyc_GH5H_1048_MONOMER or MetaCyc_GH5H_1236_MONOMER or MetaCyc_GH5H_1238_MONOMER or MetaCyc_GH5H_1413_MONOMER or MetaCyc_GH5H_1461_MONOMER or MetaCyc_GH5H_1538_MONOMER or MetaCyc_GH5H_1758_MONOMER or MetaCyc_GH5H_1776_MONOMER or MetaCyc_GH5H_1824_MONOMER or MetaCyc_GH5H_1937_MONOMER or MetaCyc_GH5H_2016_MONOMER or MetaCyc_GH5H_2106_MONOMER or MetaCyc_GH5H_2127_MONOMER or MetaCyc_GH5H_2148_MONOMER or MetaCyc_GH5H_2210_MONOMER or MetaCyc_GH5H_2211_MONOMER or MetaCyc_GH5H_2265_MONOMER or MetaCyc_GH5H_2620_MONOMER or MetaCyc_GH5H_2725_MONOMER or MetaCyc_GH5H_2818_MONOMER or MetaCyc_GH5H_2968_MONOMER or MetaCyc_GH5H_3069_MONOMER or MetaCyc_GH5H_3101_MONOMER or MetaCyc_GH5H_3122_MONOMER or MetaCyc_GH5H_3190_MONOMER or MetaCyc_GH5H_3221_MONOMER or MetaCyc_GH5H_3279_MONOMER or MetaCyc_GH5H_3290_MONOMER or MetaCyc_GH5H_3311_MONOMER or MetaCyc_GH5H_3626_MONOMER or MetaCyc_GH5H_3795_MONOMER or MetaCyc_GH5H_4137_MONOMER or MetaCyc_GH5H_4225_MONOMER or MetaCyc_GH5H_4326_MONOMER or MetaCyc_GH5H_4329_MONOMER or MetaCyc_GH5H_4372_MONOMER or MetaCyc_GH5H_4385_MONOMER or MetaCyc_GH5H_4478_MONOMER or MetaCyc_GH5H_4597_MONOMER or MetaCyc_GH5H_4640_MONOMER or MetaCyc_GH5H_4879_MONOMER or MetaCyc_GH5H_4942_MONOMER or MetaCyc_GH5H_5065_MONOMER or MetaCyc_GH5H_5170_MONOMER or MetaCyc_GH5H_5184_MONOMER or MetaCyc_GH5H_5206_MONOMER or MetaCyc_GH5H_5251_MONOMER or MetaCyc_GH5H_5561_MONOMER or MetaCyc_GH5H_5588_MONOMER or MetaCyc_GH5H_5686_MONOMER or MetaCyc_GH5H_5695_MONOMER or MetaCyc_GH5H_5710_MONOMER or MetaCyc_GH5H_6082_MONOMER or MetaCyc_GH5H_6148_MONOMER or MetaCyc_GH5H_6173_MONOMER or MetaCyc_GH5H_6224_MONOMER or MetaCyc_GH5H_6230_MONOMER or MetaCyc_GH5H_6330_MONOMER or MetaCyc_GH5H_1091_MONOMER or MetaCyc_GH5H_1186_MONOMER or MetaCyc_GH5H_1582_MONOMER or MetaCyc_GH5H_2454_MONOMER or MetaCyc_GH5H_4884_MONOMER or MetaCyc_GH5H_5350_MONOMER or MetaCyc_GH5H_5896_MONOMER.
- 3'-phospho-L-histidine + alpha-lactose <=> lactose 6-phosphate + a [protein]-L-histidine in the intracellular. MNXR62005_i (EC 2.7.1.69), encoded by MetaCyc_GH5H_6347_MONOMER.
- sucrose + 3'-phospho-L-histidine <=> a [protein]-L-histidine + sugar phosphate in the intracellular. MNXR61610_i (EC 2.7.1.69), encoded by MetaCyc_GH5H_6347_MONOMER.
- pyruvate + glycerone phosphate <=> glycerone + phosphoenolpyruvate in the intracellular. Phosphoenolpyruvate:glycerone phosphotransferase (EC 2.7.1.121), encoded by MetaCyc_GH5H_5155_MONOMER.
- oxaloacetate + phosphate <=> bicarbonate + phosphoenolpyruvate in the intracellular. MNXR6776_i (EC 4.1.1.31), encoded by MetaCyc_GH5H_5739_MONOMER.
- H(+) + a carboxylated-biotinylated [BCCP dimer] + ADP + phosphate <=> ATP + bicarbonate + a biotinylated [BCCP dimer] in the intracellular. MNXR20175_i (EC 6.3.4.14), encoded by MetaCyc_GH5H_2389_MONOMER.
- H(+) + ADP + phosphate + (S)-methylmalonyl-CoA <=> ATP + bicarbonate + propanoyl-CoA in the intracellular. MNXR62080_i (EC 6.4.1.3), encoded by MetaCyc_GH5H_2389_MONOMER.
- H(+) + ADP + phosphate + malonyl-CoA <=> acetyl-CoA(4-) + ATP + bicarbonate in the intracellular. MNXR61852_i (EC 6.4.1.2), encoded by MetaCyc_GH5H_2388_MONOMER or MetaCyc_GH5H_2389_MONOMER or MetaCyc_GH5H_4577_MONOMER.
- 2 H(+) + carbamoyl phosphate(2-) + 2 ADP + phosphate <=> NH4(+) + 2 ATP + bicarbonate in the intracellular. R07641 (EC 6.3.4.16, 6.3.5.5), encoded by MetaCyc_GH5H_3954_MONOMER or MetaCyc_GH5H_3955_MONOMER.
- H(+) + NH4(+) <=> NH4(+) in the intracellular. MNXR24226_i, no gene assigned.
- NH4(+) + hydrogen peroxide + pyruvate <=> D-alanine zwitterion + H2O + dioxygen in the intracellular. D-alanine:oxygen oxidoreductase (deaminating) (EC 1.4.3.19, 1.4.3.3), encoded by MetaCyc_GH5H_5502_MONOMER.
- 4 H2O + 2 a peptidoglycan dimer (mycobacteria) <=> H(+) + a peptidoglycan with D,D cross-links (mycobacteria) + 4 D-alanine zwitterion + ω, mono-trans,octa-cis-decaprenyl diphosphate in the intracellular. MNXR21182_i, no gene assigned.
- H(+) + ω, mono-trans,octa-cis-decaprenyl diphosphate + a peptidoglycan dimer (mycobacteria) <=> 2 N-acetylglucosamine--N-acetylmuramyl-(pentapeptide) pyrophosphoryl-decaprenol in the intracellular. MNXR21372_i (EC 2.4.1.-), no gene assigned.
- H(+) + N-acetylglucosamine--N-acetylmuramyl-(pentapeptide) pyrophosphoryl-decaprenol + UDP <=> N-acetylmuramoyl-pentapeptide-diphospho-decaprenol + UDP-N-acetyl-alpha-D-glucosamine(2-) in the intracellular. MNXR62270_i (EC 2.4.1.227), encoded by MetaCyc_GH5H_5469_MONOMER.
- UDP-N-acetylmuramoyl-L-alanyl-D-glutamyl-6-carboxy-L-lysyl-D-alanyl-D-alanine + trans,octacis-decaprenyl phosphate <=> N-acetylmuramoyl-pentapeptide-diphospho-decaprenol + UMP(2-) in the intracellular. MNXR62269_i (EC 2.7.8.-), encoded by MetaCyc_GH5H_3985_MONOMER.
- UMP(2-) + α-D-galactosyl-diphosphoundecaprenol <=> ditrans,octacis-undecaprenyl phosphate + UDP-alpha-D-galactose in the intracellular. MNXR61617_i (EC 2.7.8.6), encoded by MetaCyc_GH5H_401_MONOMER or MetaCyc_GH5H_442_MONOMER or MetaCyc_GH5H_1301_MONOMER.
- a prenyl-P-P-GlcNAc-ManNAc-P-Gro-(P-Gro)m-(Glc)n + peptidoglycan <=> a peptidoglycan-P-GlcNAc-ManNAc-P-Gro-(P-Gro)m(Glc)n + ditrans,octacis-undecaprenyl phosphate in the intracellular. MNXR64195_i (EC 2.7.8.-), no gene assigned.
- UDP-N-acetyl-alpha-D-glucosamine(2-) + ditrans,octacis-undecaprenyl phosphate <=> N-acetyl-D-glucosaminyldiphospho-ditrans,octacis-undecaprenol + UMP(2-) in the intracellular. UDP-N-acetyl-D-glucosamine:undecaprenyl-phosphate N-acetyl-D-glucosamine phosphotransferase (EC 2.7.8.33), encoded by MetaCyc_GH5H_5906_MONOMER.
- H(+) + 2 H(+) + UMP(2-) + 2 phosphate <=> UTP (3-) + 2 H2O in the intracellular. MNXR14429_i (EC 3.1.3.2, 3.6.1.29, 3.6.1.5), no gene assigned.
- UMP(2-) + H2O <=> uridine + phosphate in the intracellular. RXN-14025, encoded by MetaCyc_GH5H_478_MONOMER or MetaCyc_GH5H_2891_MONOMER or MetaCyc_GH5H_1576_MONOMER.